AGORA2 Escherichia coli KTE46: Methane metabolism
Organism: Escherichia coli KTE46
5 reactions and 8 genes.

1. 6-phospho-3-hexuloisomerase (6P3HXI), EC 5.3.1.27
   D-arabino-6-Phospho-hex-3-ulose <-> D-Fructose 6-phosphate  (cytosol)
   Genes: (WP_000116008.1 or WP_000339041.1 or A1S1_RS13360) or (A1S1_RS05235 or WP_001149592.1)

2. alpha,beta-Dihydroxyethyl-TPP:formaldehyde glycolaldehydetransferase (FALDGAT)
   alpha,beta-Dihydroxyethyl-ThDP + formaldehyde <-> glycerone + proton + Thiamine diphosphate  (cytosol)
   Genes: WP_000006816.1

3. D-Xylulose-5-phosphate:formaldehyde glycolaldehydetransferase (X5PGAT)
   formaldehyde + D-xylulose 5-phosphate(2-) <-> glycerone + Glyceraldehyde 3-phosphate  (cytosol)
   Genes: WP_000006816.1

4. formaldehyde dehydrogenase (FALDH2), EC 1.1.1, 1.1.1.284
   hydroxymethylglutathione + Nicotinamide adenine dinucleotide <-> S-formylglutathionate(1-) + proton + Nicotinamide adenine dinucleotide - reduced  (cytosol)
   Genes: A1S1_RS21360 or WP_000842109.1

5. S-(hydroxymethyl)glutathione:NADP+ oxidoreductase (SHMGTyOX), EC 1.1.1.284
   S-(hydroxymethyl)glutathione(1-) + Nicotinamide adenine dinucleotide phosphate <-> S-formylglutathionate(1-) + proton + Nicotinamide adenine dinucleotide phosphate - reduced  (cytosol)
   Genes: A1S1_RS21360 or WP_000842109.1

Genes: WP_000116008.1, WP_000339041.1, A1S1_RS13360, A1S1_RS05235, WP_001149592.1, WP_000006816.1, A1S1_RS21360, WP_000842109.1